# Nitrogen cycle - Clostridium botulinum H04402 065
KEGG pathway cbj01310
Organism: Clostridium botulinum H04402 065 (Prokaryotes > Bacteria > Clostridia > Clostridium)
The steps and any description are KEGG's general ones. This genome's genes are matched to them by orthology.
Class: Pathway map

This map is essentially the same as map00910 Nitrogen metabolism, but an emphasis here is how chemical compounds are transformed as a biogeochemical cycle and how different microorganisms are involved in specific transformation processes represented by KEGG module M numbers. They include: nitrogen fixation of converting atmospheric nitrogen to ammonia by diazotrophs, such as Rhizobium and Klebsiella, nitrification or oxidation of ammonia to nitrite and nitrate by denitrifying bacteria, such as Nitrosospira, denitrification or reduction of nitrate ultimately to molecular nitrogen by denitrifying bacteria, such as Pseudomonas, dissimilatory nitrate reduction from nitrate to ammonia by many bacteria including Enterobacteria, and annamox or anaerobic ammonium oxidation for conversion of nitrite and ammonium ion directly to molecular nitrogen by certain Planctomycetota. In the nitrogen cycle, eukaryotes are involved only in the energy-consuming assimilatory nitrate reduction. More details of organism groups responsible for each transformation step can be viewed from Taxonomy mapping.

## Reactions
- Nitrogen => Ammonia. 16 ATP + Nitrogen + 8 Reduced ferredoxin + 8 H+ + 16 H2O <=> 16 Orthophosphate + 16 ADP + 8 Oxidized ferredoxin + 2 Ammonia + Hydrogen (R05185, EC 1.18.6.1). Catalysed by nitrogenase iron protein NifH: H04402_00764.
